A KEGG organism pathway
Organism: Magnetovirga frankeli (Prokaryotes > Bacteria > other Gammaproteobacteria > Magnetovirga)
Derived from the reference map by orthology, which does not show that the pathway is active here.
Only part of this genome's gene assignments is listed here.

Reaction sequence 1 (genes listed for only part of it):
Step 1: Acetyl-[acyl-carrier protein] + Malonyl-[acyl-carrier protein] => Acetoacetyl-[acp]. Acetyl-[acyl-carrier protein] + Malonyl-[acyl-carrier protein] <=> Acetoacetyl-[acp] + CO2 + Acyl-carrier protein (R04355, EC 2.3.1.179). Catalysed by 3-oxoacyl-[acyl-carrier-protein] synthase II: fabF (D5125_14605).
Step 2: Acetoacetyl-[acp] => (3R)-3-Hydroxybutanoyl-[acyl-carrier protein]. (3R)-3-Hydroxybutanoyl-[acyl-carrier protein] + NADP+ <=> Acetoacetyl-[acp] + NADPH + H+ (R04533, EC 1.1.1.100). Catalysed by 3-oxoacyl-[acyl-carrier protein] reductase: fabG (D5125_14595).
Step 3: (3R)-3-Hydroxybutanoyl-[acyl-carrier protein] => But-2-enoyl-[acyl-carrier protein]. (3R)-3-Hydroxybutanoyl-[acyl-carrier protein] <=> But-2-enoyl-[acyl-carrier protein] + H2O (R04428, EC 4.2.1.59). Catalysed by 3-hydroxyacyl-[acyl-carrier protein] dehydratase / trans-2-decenoyl-[acyl-carrier protein] isomerase: fabA (D5125_06405); 3-hydroxyacyl-[acyl-carrier-protein] dehydratase: fabZ (D5125_05995).
Step 4: But-2-enoyl-[acyl-carrier protein] => Butyryl-[acp]. Reaction R04429 or R04430.
Step 5: Butyryl-[acp] + Malonyl-[acyl-carrier protein] => 3-Oxohexanoyl-[acp]. Butyryl-[acp] + Malonyl-[acyl-carrier protein] <=> 3-Oxohexanoyl-[acp] + CO2 + Acyl-carrier protein (R04952, EC 2.3.1.179). Catalysed by 3-oxoacyl-[acyl-carrier-protein] synthase II: fabF.
Step 6: 3-Oxohexanoyl-[acp] => (3R)-3-Hydroxyhexanoyl-[acyl-carrier protein]. (3R)-3-Hydroxyhexanoyl-[acyl-carrier protein] + NADP+ <=> 3-Oxohexanoyl-[acp] + NADPH + H+ (R04953, EC 1.1.1.100). Catalysed by 3-oxoacyl-[acyl-carrier protein] reductase: fabG.
Step 7: (3R)-3-Hydroxyhexanoyl-[acyl-carrier protein] => trans-Hex-2-enoyl-[acp]. (3R)-3-Hydroxyhexanoyl-[acyl-carrier protein] <=> trans-Hex-2-enoyl-[acp] + H2O (R04954, EC 4.2.1.59). Catalysed by 3-hydroxyacyl-[acyl-carrier protein] dehydratase / trans-2-decenoyl-[acyl-carrier protein] isomerase: fabA; 3-hydroxyacyl-[acyl-carrier-protein] dehydratase: fabZ.
Step 8: trans-Hex-2-enoyl-[acp] => Hexanoyl-[acp]. Reaction R04955 or R04956.
Step 9: Hexanoyl-[acp] + Malonyl-[acyl-carrier protein] => 3-Oxooctanoyl-[acp]. Hexanoyl-[acp] + Malonyl-[acyl-carrier protein] <=> 3-Oxooctanoyl-[acp] + CO2 + Acyl-carrier protein (R04957, EC 2.3.1.179). Catalysed by 3-oxoacyl-[acyl-carrier-protein] synthase II: fabF.
Step 10: 3-Oxooctanoyl-[acp] => (3R)-3-Hydroxyoctanoyl-[acyl-carrier protein]. (3R)-3-Hydroxyoctanoyl-[acyl-carrier protein] + NADP+ <=> 3-Oxooctanoyl-[acp] + NADPH + H+ (R04536, EC 1.1.1.100). Catalysed by 3-oxoacyl-[acyl-carrier protein] reductase: fabG.
Step 11: (3R)-3-Hydroxyoctanoyl-[acyl-carrier protein] => trans-Oct-2-enoyl-[acp]. (3R)-3-Hydroxyoctanoyl-[acyl-carrier protein] <=> trans-Oct-2-enoyl-[acp] + H2O (R04537, EC 4.2.1.59). Catalysed by 3-hydroxyacyl-[acyl-carrier protein] dehydratase / trans-2-decenoyl-[acyl-carrier protein] isomerase: fabA; 3-hydroxyacyl-[acyl-carrier-protein] dehydratase: fabZ.
Step 12: trans-Oct-2-enoyl-[acp] => Octanoyl-[acp]. Reaction R04958 or R04959.
Step 13: Octanoyl-[acp] + Malonyl-[acyl-carrier protein] => 3-Oxodecanoyl-[acp]. Octanoyl-[acp] + Malonyl-[acyl-carrier protein] <=> 3-Oxodecanoyl-[acp] + CO2 + Acyl-carrier protein (R04960, EC 2.3.1.179). Catalysed by 3-oxoacyl-[acyl-carrier-protein] synthase II: fabF.
Step 14: 3-Oxodecanoyl-[acp] => (3R)-3-Hydroxydecanoyl-[acyl-carrier protein]. (3R)-3-Hydroxydecanoyl-[acyl-carrier protein] + NADP+ <=> 3-Oxodecanoyl-[acp] + NADPH (R04534, EC 1.1.1.100). Catalysed by 3-oxoacyl-[acyl-carrier protein] reductase: fabG.
Step 15: (3R)-3-Hydroxydecanoyl-[acyl-carrier protein] => trans-Dec-2-enoyl-[acp]. (3R)-3-Hydroxydecanoyl-[acyl-carrier protein] <=> trans-Dec-2-enoyl-[acp] + H2O (R04535, EC 4.2.1.59). Catalysed by 3-hydroxyacyl-[acyl-carrier protein] dehydratase / trans-2-decenoyl-[acyl-carrier protein] isomerase: fabA; 3-hydroxyacyl-[acyl-carrier-protein] dehydratase: fabZ.
Step 16: trans-Dec-2-enoyl-[acp] => Decanoyl-[acp]. Reaction R04961 or R04962.
Step 17: Decanoyl-[acp] + Malonyl-[acyl-carrier protein] => 3-Oxododecanoyl-[acp]. Decanoyl-[acp] + Malonyl-[acyl-carrier protein] <=> 3-Oxododecanoyl-[acp] + CO2 + Acyl-carrier protein (R04963, EC 2.3.1.179). Catalysed by 3-oxoacyl-[acyl-carrier-protein] synthase II: fabF.
Step 18: 3-Oxododecanoyl-[acp] => (3R)-3-Hydroxydodecanoyl-[acyl-carrier protein]. (3R)-3-Hydroxydodecanoyl-[acyl-carrier protein] + NADP+ <=> 3-Oxododecanoyl-[acp] + NADPH + H+ (R04964, EC 1.1.1.100). Catalysed by 3-oxoacyl-[acyl-carrier protein] reductase: fabG.
Step 19: (3R)-3-Hydroxydodecanoyl-[acyl-carrier protein] => trans-Dodec-2-enoyl-[acp]. (3R)-3-Hydroxydodecanoyl-[acyl-carrier protein] <=> trans-Dodec-2-enoyl-[acp] + H2O (R04965, EC 4.2.1.59). Catalysed by 3-hydroxyacyl-[acyl-carrier protein] dehydratase / trans-2-decenoyl-[acyl-carrier protein] isomerase: fabA; 3-hydroxyacyl-[acyl-carrier-protein] dehydratase: fabZ.
Step 20: trans-Dodec-2-enoyl-[acp] => Dodecanoyl-[acyl-carrier protein]. Reaction R04724 or R04725.
Step 21: Dodecanoyl-[acyl-carrier protein] + Malonyl-[acyl-carrier protein] => 3-Oxotetradecanoyl-[acp]. Dodecanoyl-[acyl-carrier protein] + Malonyl-[acyl-carrier protein] <=> 3-Oxotetradecanoyl-[acp] + CO2 + Acyl-carrier protein (R04726, EC 2.3.1.179). Catalysed by 3-oxoacyl-[acyl-carrier-protein] synthase II: fabF.
Step 22: 3-Oxotetradecanoyl-[acp] => (3R)-3-Hydroxytetradecanoyl-[acyl-carrier protein]. (3R)-3-Hydroxytetradecanoyl-[acyl-carrier protein] + NADP+ <=> 3-Oxotetradecanoyl-[acp] + NADPH + H+ (R04566, EC 1.1.1.100). Catalysed by 3-oxoacyl-[acyl-carrier protein] reductase: fabG.
Step 23: (3R)-3-Hydroxytetradecanoyl-[acyl-carrier protein] => trans-Tetradec-2-enoyl-[acp]. (3R)-3-Hydroxytetradecanoyl-[acyl-carrier protein] <=> trans-Tetradec-2-enoyl-[acp] + H2O (R04568, EC 4.2.1.59). Catalysed by 3-hydroxyacyl-[acyl-carrier protein] dehydratase / trans-2-decenoyl-[acyl-carrier protein] isomerase: fabA; 3-hydroxyacyl-[acyl-carrier-protein] dehydratase: fabZ.
Step 24: trans-Tetradec-2-enoyl-[acp] => Tetradecanoyl-[acp]. Reaction R04966 or R04967.
Step 25: Tetradecanoyl-[acp] + Malonyl-[acyl-carrier protein] => 3-Oxohexadecanoyl-[acp]. Tetradecanoyl-[acp] + Malonyl-[acyl-carrier protein] <=> 3-Oxohexadecanoyl-[acp] + CO2 + Acyl-carrier protein (R04968, EC 2.3.1.179). Catalysed by 3-oxoacyl-[acyl-carrier-protein] synthase II: fabF.
Step 26: 3-Oxohexadecanoyl-[acp] => (3R)-3-Hydroxypalmitoyl-[acyl-carrier protein]. (3R)-3-Hydroxypalmitoyl-[acyl-carrier protein] + NADP+ <=> 3-Oxohexadecanoyl-[acp] + NADPH + H+ (R04543, EC 1.1.1.100). Catalysed by 3-oxoacyl-[acyl-carrier protein] reductase: fabG.
Step 27: (3R)-3-Hydroxypalmitoyl-[acyl-carrier protein] => trans-Hexadec-2-enoyl-[acp]. (3R)-3-Hydroxypalmitoyl-[acyl-carrier protein] <=> trans-Hexadec-2-enoyl-[acp] + H2O (R04544, EC 4.2.1.59). Catalysed by 3-hydroxyacyl-[acyl-carrier protein] dehydratase / trans-2-decenoyl-[acyl-carrier protein] isomerase: fabA; 3-hydroxyacyl-[acyl-carrier-protein] dehydratase: fabZ.
Step 28: trans-Hexadec-2-enoyl-[acp] => Hexadecanoyl-[acp]. Reaction R04969 or R04970.

Further reactions:
Acetyl-CoA => Malonyl-CoA. ATP + Acetyl-CoA + HCO3- <=> ADP + Orthophosphate + Malonyl-CoA (R00742, EC 6.4.1.2). Catalysed by acetyl-CoA carboxylase, biotin carboxylase subunit: accC (D5125_06435).
Malonyl-CoA => Malonyl-[acyl-carrier protein]. Malonyl-CoA + Acyl-carrier protein <=> CoA + Malonyl-[acyl-carrier protein] (R01626, EC 2.3.1.39). Catalysed by [acyl-carrier-protein] S-malonyltransferase: fabD (D5125_14590).
Hexadecanoyl-[acp] => 3-Oxostearoyl-[acp]. Hexadecanoyl-[acp] + Malonyl-[acyl-carrier protein] <=> 3-Oxostearoyl-[acp] + Acyl-carrier protein + CO2 (R07762, EC 2.3.1.179). Catalysed by 3-oxoacyl-[acyl-carrier-protein] synthase II: fabF.
3-Oxostearoyl-[acp] => (3R)-3-Hydroxyoctadecanoyl-[acyl-carrier protein]. 3-Oxostearoyl-[acp] + NADPH + H+ <=> (3R)-3-Hydroxyoctadecanoyl-[acyl-carrier protein] + NADP+ (R07763, EC 1.1.1.100). Catalysed by 3-oxoacyl-[acyl-carrier protein] reductase: fabG.
(3R)-3-Hydroxyoctadecanoyl-[acyl-carrier protein] => (2E)-Octadecenoyl-[acp]. (3R)-3-Hydroxyoctadecanoyl-[acyl-carrier protein] <=> (2E)-Octadecenoyl-[acp] + H2O (R07764, EC 2.3.1.-, 4.2.1.-). Catalysed by 3-hydroxyacyl-[acyl-carrier-protein] dehydratase: fabZ.

This pathway is Fatty acid metabolism - Magnetovirga frankeli.
KEGG pathway mfra01212
Class: Pathway map

Modules complete in this genome:
Fatty acid biosynthesis, elongation (M00083)
